De Novo Triacylglycerol Biosynthesis TG(i-20:0/8:0/16:0) (PW165651)

Organism: Bos taurus
Category: Metabolic
Propagated by homology from PW041094

Description:
A triglyceride (TG, triacylglycerol, TAG, or triacylglyceride) is an ester derived from glycerol and three fatty acids. Triglycerides are the main constituents of body fat in humans and other animals, as well as vegetable fat. They are also present in the blood to enable the bidirectional transference of adipose fat and blood glucose from the liver, and are a major component of human skin oils. (Wikipedia) De novo biosynthesis of triglycerides is also known as the phosphatidic acid pathway, and it is mainly associated with the liver and adipose tissue. All membrane-localized enzymes are coloured dark green in the image. First, dihydroxyacetone phosphate (or glycerone phosphate) from glycolysis is used by the cytosolic enzyme glycerol-3-phosphate dehydrogenase [NAD(+)] to synthesize sn-glycerol 3-phosphate. Second, the mitochondrial outer membrane enzyme glycerol-3-phosphate acyltransferase esterifies an acyl-group to the sn-1 position of sn-glycerol 3-phosphate to form 1-acyl-sn-glycerol 3-phosphate (lysophosphatidic acid or LPA). The next three steps are localized to the endoplasmic reticulum membrane. The enzyme 1-acyl-sn-glycerol-3-phosphate acyltransferase converts LPA into phosphatidic acid (1,2-diacyl-sn-glycerol 3-phosphate) by esterifying an acyl-group to the sn-2 position of the glycerol backbone. Next, magnesium-dependent phosphatidate phosphatase catalyzes the conversion of phosphatidic acid into diacylglycerol. Last, the enzyme diacylglycerol O-acyltransferase synthesizes triacylglycerol from diacylglycerol and a fatty acyl-CoA.

Reactions among these elements:
1. Dihydroxyacetone phosphate + NADH => Glycerol 3-phosphate + NAD; catalyst: Glycerol-3-phosphate dehydrogenase [NAD(+)], cytoplasmic (GPD1)
2. Isoeicosanoyl-CoA + Glycerol 3-phosphate => Coenzyme A + LysoPA(i-20:0/0:0); catalyst: Glycerol-3-phosphate acyltransferase (GNPAT)
3. LysoPA(i-20:0/0:0) + Octanoyl-CoA => Coenzyme A + PA(i-20:0/8:0); catalyst: 1-Acyl-sn-glycerol-3-phosphate acyltransferase
4. PA(i-20:0/8:0) + Water => DG(i-20:0/8:0/0:0) + Phosphate; catalyst: Phosphatidate phosphatase

Proteins:
Glycerol-3-phosphate dehydrogenase [NAD(+)], cytoplasmic (GPD1, Q5EA88)

Metabolites:
Coenzyme A; DG(i-20:0/8:0/0:0); Dihydroxyacetone phosphate; Glycerol 3-phosphate; Hydrogen Ion; Isoeicosanoyl-CoA; LysoPA(i-20:0/0:0); NAD; NADH; Octanoyl-CoA; PA(i-20:0/8:0); Phosphate; TG(i-20:0/8:0/16:0); Water